Carotenoid biosynthesis in Bradyrhizobium japonicum USDA 6
Subsystem of KBase model GCF_000284375.1, a genome-scale metabolic model of Bradyrhizobium japonicum USDA 6. It holds 3 reactions and 2 genes.
The model file names no subsystems; reactions are grouped by the subsystem or pathway that their identifiers have in BiGG, VMH, KEGG or MetaCyc, so a group may be only a fragment of its pathway.

reaction | equation | compartment | EC | gene rule | PMID
rxn01489_c0: Geranylgeranyl-diphosphate:geranylgeranyl-diphosphate geranylgeranyltransferase | 2 Geranylgeranyl diphosphate -> PPi + H+ + Prephytoene diphosphate | cytosol | 2.5.1.32, 2.5.1.99 | BJ6T_RS32555 and BJ6T_RS24005 | -
rxn02945_c0: prephytoene diphosphate:geranylgeranyl-diphosphate geranylgeranyltransferase | Prephytoene diphosphate -> PPi + H+ + 15-cis-Phytoene | cytosol | 2.5.1.32 | BJ6T_RS32555 and BJ6T_RS24005 | -
rxn05031_c0: prephytoene diphosphate:geranylgeranyl-diphosphate geranylgeranyltransferase | Prephytoene diphosphate -> PPi + H+ + Phytoene | cytosol | 2.5.1.32 | BJ6T_RS32555 and BJ6T_RS24005 | -

Genes: BJ6T_RS32555, BJ6T_RS24005